Alanine, aspartate and glutamate metabolism in Gardnerella vaginalis
Subsystem of 2702.147 (emmamglass/bacterialvaginosis_interactions), a genome-scale metabolic model of Gardnerella vaginalis. It holds 11 reactions and 15 genes.
The model file names no subsystems; reactions are grouped by the subsystem or pathway that their identifiers have in BiGG, VMH, KEGG or MetaCyc, so a group may be only a fragment of its pathway.
Identifiers like gva:HMPREF0424_0465 are KEGG genes, often of other species, which seem to stand in for this genome's matching genes.

reaction | equation | compartment | EC | gene rule | PMID
rxn00348_c: Aspartate Racemase | L-Aspartate ⇌ D-Aspartate | cytosol | 5.1.1.13 | gva:HMPREF0424_0465 | -
rxn27717_c: ARGSS | Citrulline + ATP + L-Aspartate → L-Argininosuccinate + PPi + AMP + 2 H+ | cytosol | 6.3.4.5 | gvh:HMPREF9231_0963 | -
rxn27716_c: 2-(Nomega-L-arginino)succinate arginine-lyase (fumarate-forming) | L-Argininosuccinate ⇌ L-Arginine + Fumarate | cytosol | 4.3.2.1 | gva:HMPREF0424_0675 | -
rxn19836_c: Glutamate-Ammonia Ligase | ATP + NH3 + L-Glutamate → ADP + Phosphate + L-Glutamine + H+ | cytosol | 6.3.1.2 | gva:HMPREF0424_1112 or gva:HMPREF0424_1140 | -
rxn30680_c: GLUN | H2O + L-Glutamine → NH3 + L-Glutamate | cytosol | 3.5.1.2, 3.5.1.38, 6.3.5.4 | gva:HMPREF0424_0917 or haxi:HAALTHF_04080n or gva:HMPREF0424_0918 | -
rxn30355_c: 2-oxoglutarate-glutamate aminotransferase | 2-Oxoglutarate + L-Aspartate ⇌ Oxaloacetate + L-Glutamate | cytosol | 2.6.1.1 | gva:HMPREF0424_1220 | -
rxn27889_c: GOGAT | NADP + 2 L-Glutamate ⇌ NADPH + 2-Oxoglutarate + L-Glutamine + H+ | cytosol | 1.4.1.13 | dms:E8L03_11935 or evi:Echvi_1243 | -
rxn27887_c: Glutamate Dehydrogenase 2 | H2O + NADP + L-Glutamate ⇌ NADPH + NH3 + 2-Oxoglutarate + H+ | cytosol | 1.4.1.3, 1.4.1.4 | dms:E8L03_11935 or evi:Echvi_1243 | -
rxn38029_c: ALT | 2-Oxoglutarate + L-Alanine ⇌ Pyruvate + L-Glutamate | cytosol | 2.6.1.2 | gva:HMPREF0424_1311 or gva:HMPREF0424_0819 | -
rxn32371_c: Glucosamine--Fructose-6-Phosphate Aminotransferase (Isomerizing) | L-Glutamine + D-fructose-6-phosphate ⇌ L-Glutamate + D-Glucosamine phosphate | cytosol | 2.6.1.16 | gva:HMPREF0424_1065 | -
rxn38046_c: AS | H2O + ATP + L-Aspartate + L-Glutamine → L-Asparagine + PPi + AMP + L-Glutamate + 2 H+ | cytosol | 6.3.5.4 | gva:HMPREF0424_0474 | -

Genes: gva:HMPREF0424_1112, gva:HMPREF0424_1140, gva:HMPREF0424_0917, haxi:HAALTHF_04080n, gva:HMPREF0424_0918, gva:HMPREF0424_1220, dms:E8L03_11935, evi:Echvi_1243, gva:HMPREF0424_1065, gva:HMPREF0424_0465, gva:HMPREF0424_0474, gva:HMPREF0424_1311, gva:HMPREF0424_0819, gvh:HMPREF9231_0963, gva:HMPREF0424_0675